Histidine metabolism in an organism or community that the file does not name
Subsystem of bin21.fa_assembly.RAST.mdl (vicru93/Community-scale-metabolic-modelling-in-AD), a genome-scale metabolic model of an organism or community that the file does not name. It holds 14 reactions and 24 genes.
The model file names no subsystems; reactions are grouped by the subsystem or pathway that their identifiers have in BiGG, VMH, KEGG or MetaCyc, so a group may be only a fragment of its pathway.

- 2-Oxoglutarate + L-histidinol-phosphate <-> L-Glutamate + imidazole acetol-phosphate in the cytosol. 5-Amino-2-oxopentanoate:2-oxoglutarate aminotransferase (EC 2.6.1.9), encoded by bin21.fa_assembly.RAST.CDS.864_mRNA and bin21.fa_assembly.RAST.CDS.864.
- L-Glutamate + 5-Formiminotetrahydrofolate <-> Tetrahydrofolate + N-Formimino-L-glutamate in the cytosol. 5-Formiminotetrahydrofolate:L-glutamate N-formiminotransferase (EC 2.1.2.5), encoded by (bin21.fa_assembly.RAST.CDS.1554 and bin21.fa_assembly.RAST.CDS.703) or (bin21.fa_assembly.RAST.CDS.1554 and bin21.fa_assembly.RAST.CDS.703).
- ATP + PRPP -> PPi + H+ + Phosphoribosyl-ATP in the cytosol. 1-(5-phospho-D-ribosyl)-ATP:diphosphate phospho-alpha-D-ribosyl-transferase (EC 2.4.2.17), encoded by bin21.fa_assembly.RAST.CDS.862.
- H2O + Phosphoribosyl-ATP -> PPi + 2 H+ + Phosphoribosyl-AMP in the cytosol. Phosphoribosyl-ATP pyrophosphohydrolase (EC 3.6.1.31), encoded by bin21.fa_assembly.RAST.CDS.727 and bin21.fa_assembly.RAST.CDS.5.
- H2O + Phosphoribosyl-AMP <-> phosphoribosylformiminoaicar-phosphate in the cytosol. 1-(5-phospho-D-ribosyl)-AMP 1,6-hydrolase (EC 3.5.4.19), encoded by bin21.fa_assembly.RAST.CDS.727 and bin21.fa_assembly.RAST.CDS.5.
- H+ + phosphoribosylformiminoaicar-phosphate <-> phosphoribulosylformimino-AICAR-phosphate in the cytosol. N-(5'-Phospho-D-ribosylformimino)-5-amino-1- (5''-phospho-D-ribosyl)-4-imidazolecarboxamide ketol-isomerase (EC 5.3.1.16), encoded by bin21.fa_assembly.RAST.CDS.3 and bin21.fa_assembly.RAST.CDS.3_mRNA.
- L-Glutamine + phosphoribulosylformimino-AICAR-phosphate -> L-Glutamate + 2 H+ + D-erythro-imidazol-glycerol-phosphate + AICAR in the cytosol. Imidazole-glycerol-3-phosphate synthase (EC 4.1.3.-, 2.4.2.-, 4.3.2.10), encoded by bin21.fa_assembly.RAST.CDS.726_mRNA and bin21.fa_assembly.RAST.CDS.2 and bin21.fa_assembly.RAST.CDS.4 and bin21.fa_assembly.RAST.CDS.726 and bin21.fa_assembly.RAST.CDS.2_mRNA and bin21.fa_assembly.RAST.CDS.4_mRNA.
- D-erythro-imidazol-glycerol-phosphate -> H2O + imidazole acetol-phosphate in the cytosol. D-erythro-1-(Imidazol-4-yl)glycerol 3-phosphate hydro-lyase (EC 4.2.1.19), encoded by bin21.fa_assembly.RAST.CDS.1.
- H2O + L-histidinol-phosphate -> Phosphate + L-Histidinol in the cytosol. L-Histidinol-phosphate phosphohydrolase (EC 3.1.3.15), encoded by bin21.fa_assembly.RAST.CDS.1.
- NAD + L-Histidinol <-> NADH + H+ + L-Histidinal in the cytosol. L-Histidinol:NAD+ oxidoreductase (EC 1.1.1.23), encoded by bin21.fa_assembly.RAST.CDS.863 and bin21.fa_assembly.RAST.CDS.863_mRNA.
- H2O + NAD + L-Histidinal -> NADH + 2 H+ + L-Histidine in the cytosol. L-Histidinal:NAD+ oxidoreductase (EC 1.1.1.23), encoded by bin21.fa_assembly.RAST.CDS.863 and bin21.fa_assembly.RAST.CDS.863_mRNA.
- L-Histidine -> NH3 + Urocanate in the cytosol. L-histidine ammonia-lyase (urocanate-forming) (EC 4.3.1.3), encoded by bin21.fa_assembly.RAST.CDS.707 and bin21.fa_assembly.RAST.CDS.707_mRNA.
- H+ + 4-Imidazolone-5-propanoate <-> H2O + Urocanate in the cytosol. 4,5-Dihydro-4-oxo-5-imidazolepropanoate hydro-lyase (EC 4.2.1.49), encoded by bin21.fa_assembly.RAST.CDS.1553_mRNA and bin21.fa_assembly.RAST.CDS.1553.
- H2O + H+ + 4-Imidazolone-5-propanoate -> N-Formimino-L-glutamate in the cytosol. 4-imidazolone-5-propanoate amidohydrolase (EC 3.5.2.7), encoded by bin21.fa_assembly.RAST.CDS.705 and bin21.fa_assembly.RAST.CDS.705_mRNA.